One subsystem of DL (cumbof/muODE), a genome-scale metabolic model of an organism or community that the file does not name: 6 reactions and 4 genes.

- Phosphoenolpyruvate + UDP-N-acetylglucosamine -> Phosphate + UDP-N-acetylglucosamine enolpyruvate in the cytosol. Phosphoenolpyruvate:UDP-N-acetyl-D-glucosamine 1-carboxyvinyl-transferase (EC 2.5.1.7), encoded by CP102280_1_2478. KEGG R00660; MetaNetX MNXR105032.
- H+ + NADH + UDP-N-acetylglucosamine enolpyruvate -> NAD + UDP-MurNAc in the cytosol. UDP-N-acetylmuramate:NADP+ oxidoreductase (EC 1.3.1.98), encoded by CP102280_1_2349. MetaNetX MNXR108012.
- H+ + NADPH + UDP-N-acetylglucosamine enolpyruvate -> NADP + UDP-MurNAc in the cytosol. UDP-N-acetylmuramate:NADP+ oxidoreductase (EC 1.3.1.98), encoded by CP102280_1_2349. MetaNetX MNXR105041.
- H2O + N-Acetyl-D-glucosamine 6-phosphate -> Acetate + D-Glucosamine phosphate in the cytosol. N-Acetyl-D-glucosamine-6-phosphate amidohydrolase (EC 3.5.1.25), encoded by CP102280_1_1927. KEGG R02059; MetaNetX MNXR95528.
- H2O + N-Acetyl-D-galactosamine 6-phosphate <-> Acetate + D-Galactosamine 6-phosphate in the cytosol. N-Acetyl-D-galactosamine 6-phosphate amidohydrolase (EC 3.5.1.25), encoded by CP102280_1_1927. KEGG R05168; MetaNetX MNXR109369.
- D-Glucosamine1-phosphate <-> D-Glucosamine phosphate in the cytosol. D-Glucosamine 1-phosphate 1,6-phosphomutase (EC 5.4.2.10), encoded by CP102280_1_2385. KEGG R02060; MetaNetX MNXR102526.

Genes: CP102280_1_2478, CP102280_1_1927, CP102280_1_2385, CP102280_1_2349

Subsystem: peptidoglycan recycling I